Amino sugar and nucleotide sugar metabolism in Homo sapiens
Subsystem of blankName (saracardoso/Metabolic_Models), a genome-scale metabolic model of Homo sapiens. It holds 32 reactions and 31 genes.

reaction | equation | compartment | EC | gene rule | PMID
MAR03986 | 2 chitin-component + H2O => chitobiose | extracellular | - | CHIT1 or CHIA | 17267599 Closed in the default model.
MAR03988 | chitobiose + H2O => 2 N-acetylglucosamine | lysosome | 3.2.1.52 | HEXB or HEXD or HEXA | 10481922, 2423070, 6219664, 758959
MAR04124 | H+ + UDP-glucuronate => CO2 + UDP-xylose | endoplasmic reticulum | 4.1.1.35 | UXS1 | 11877387
MAR04494 | ATP + glucosamine => ADP + glucosamine-6-phosphate + H+ | cytosol | 2.7.1.1 | GCK or HKDC1 or HK1 or HK2 or HK3 | 16906315, 7061426, 7150652, 8717435 Closed in the default model.
MAR04299 | glucosamine-6-phosphate + H2O => fructose-6-phosphate + H+ + NH3 | cytosol | 3.5.99.6 | GNPDA1 or GNPDA2 | 10481053, 12965206, 14484386, 7577655
MAR04300 | fructose-6-phosphate + glutamine => glucosamine-6-phosphate + glutamate | cytosol | 2.6.1.16 | GFPT2 or GFPT1 | 10806197, 1247594 Closed in the default model.
MAR04628 | acetyl-CoA + glucosamine-6-phosphate => CoA + H+ + N-acetylglucosamine-6-phosphate | cytosol | 2.3.1.4 | GNPNAT1 | 10777580, 13428743, 2390284 Closed in the default model.
MAR04629 | H2O + N-acetylglucosamine-6-phosphate => acetate + glucosamine-6-phosphate | cytosol | 3.5.1.25 | AMDHD2 or CEMP1 | -
MAR04631 | N-acetylglucosamine-6-phosphate => N-acetylglucosamine-1-phosphate | cytosol | 5.4.2.3 | PGM3 | 11004509, 1149741
MAR04158 | H+ + N-acetylglucosamine-1-phosphate + UTP => PPi + UDP-N-acetylglucosamine | cytosol | 2.7.7.23 | UAP1 or UAP1L1 | 6303311
MAR04159 | UDP-N-acetyl-D-galactosamine <=> UDP-N-acetylglucosamine | cytosol | 5.1.3.7 | GALE | 11841944, 2820646, 656081
MAR04526 | H2O + UDP-N-acetylglucosamine => H+ + N-acetyl-D-mannosamine + UDP | cytosol | 5.1.3.14 | GNE | 10431835, 15748884, 3740419, 4337336, 5063602, 5417402, 9305887, 9305888 Closed in the default model.
MAR04527 | N-acetyl-D-mannosamine <=> N-acetylglucosamine | cytosol | 5.1.3.8 | RENBP | 10502668, 11098137, 3977862, 3995085, 6303311, 9990133
MAR04524 | ATP + N-acetylglucosamine => ADP + H+ + N-acetylglucosamine-6-phosphate | cytosol | 2.7.1.59 | NAGK | 10824116, 9523722
MAR04528 | ATP + N-acetyl-D-mannosamine => ADP + H+ + N-acetylmannosamine-6-phosphate | cytosol | 2.7.1.60 | GNE | 10431835, 6303311 Closed in the default model.
MAR04529 | H2O + N-acetylmannosamine-6-phosphate + PEP => N-acetylneuraminate-9-phosphate + Pi | cytosol | 2.5.1.56, 2.5.1.57 | NANS | 10749855, 11886839, 3977862, 6093772 Closed in the default model.
MAR04530 | H2O + N-acetylneuraminate-9-phosphate => N-acetylneuraminate + Pi | cytosol | 3.1.3.29 | NANP | 16237198, 6093772, 6651781 Closed in the default model.
MAR04531 | H+ + N-acetylneuraminate + NADH + O2 => H2O + NAD+ + neungc | cytosol | 1.14.18.2 | - | 11522391, 12192086
MAR04532 | CMP-neuNGc + PPi <=> CTP + neungc | cytosol | 2.7.7.43 | CMAS | 1577759, 422125, 4288894, 4803836, 9689047
MAR08377 | CTP + N-acetylneuraminate => CMP-N-acetylneuraminate + PPi | cytosol | 2.7.7.43 | CMAS | -
MAR08373 | N-acetyl-D-mannosamine + pyruvate <=> N-acetylneuraminate | cytosol | - | NPL | -
MAR04525 | H2O + UDP-N-acetylglucosamine => H+ + N-acetyl-D-mannosamine + UDP | endoplasmic reticulum | 5.1.3.14 | GNE | 10431835, 15748884, 3740419, 4337336, 5063602, 5417402, 9305887, 9305888 Closed in the default model.
MAR04533 | CMP-neuNGc + H2O + NAD+ => CMP-N-acetylneuraminate + H+ + NADH + O2 | cytosol | 1.14.18.2 | - | 11211935, 2249689, 8112313 Closed in the default model.
MAR04534 | CMP-neuNGc + H2O + NADP+ => CMP-N-acetylneuraminate + H+ + NADPH + O2 | cytosol | 1.14.18.2 | - | 10052592, 1964451, 2249689
MAR04536 | CMP-N-acetylneuraminate + PPi <=> CTP + N-acetylneuraminate | nucleus | 2.7.7.43 | CMAS | 6084482, 9689047
MAR08366 | ATP + N-acetylgalactosamine => ADP + H+ + N-acetylgalactosamine-1-phosphate | cytosol | - | - | -
MAR08368 | H+ + N-acetylgalactosamine-1-phosphate + UTP => PPi + UDP-N-acetyl-D-galactosamine | cytosol | - | - | -
MAR08367 | ITP + N-acetylgalactosamine => H+ + IDP + N-acetylgalactosamine-1-phosphate | cytosol | - | - | - Closed in the default model.
MAR08371 | H2O + mannose-6-phosphate + PEP => 3-deoxy-D-glycero-D-galacto-2-nonulosonic acid-9-phosphate + Pi | cytosol | - | NANS | - Closed in the default model.
MAR08372 | 3-deoxy-D-glycero-D-galacto-2-nonulosonic acid-9-phosphate + H2O => 3-deoxy-D-glycero-D-galacto-2-nonulosonic acid + Pi | cytosol | - | - | - Closed in the default model.
MAR08375 | chitin-component + H2O => N-acetylglucosamine | cytosol | 3.2.1.14 | MANSC1 or CHI3L1 or CHIT1 or CHIA | - Closed in the default model.
MAR08376 | chitin-component + H2O => N-acetylglucosamine | extracellular | 3.2.1.14 | CHIA | - Closed in the default model.